One subsystem of Lachnobacterium_bovis_C6A12_[LacbovC6A12_FD]-draft (thh32/MiMiC2), a genome-scale metabolic model of Lachnobacterium bovis C6A12: 3 reactions and 3 genes.

- H2O + N-Acetyl-D-glucosamine 6-phosphate → Acetate + D-Glucosamine phosphate in the cytosol. N-Acetyl-D-glucosamine-6-phosphate amidohydrolase (EC 3.5.1.25, 3.5.1.80), encoded by scaffold00008_132537_133526.
- H2O + N-Acetyl-D-galactosamine 6-phosphate ⇌ Acetate + D-Galactosamine 6-phosphate in the cytosol. N-Acetyl-D-galactosamine 6-phosphate amidohydrolase (EC 3.5.1.25, 3.5.1.80), encoded by scaffold00008_132537_133526.
- ATP + D-Tagatose 6-phosphate → H+ + ADP + D-Tagatose 1,6-biphosphate in the cytosol. ATP:D-tagatose-6-phosphate 1-phosphotransferase (EC 2.7.1.11), encoded by scaffold00009_105680_106687 or scaffold00012_74300_73422.

Genes: scaffold00008_132537_133526, scaffold00009_105680_106687, scaffold00012_74300_73422

Subsystem: N-acetyl-D-galactosamine degradation